A KEGG organism pathway
Organism: Rhodococcus sp. H-CA8f (Prokaryotes > Bacteria > Actinomycetota > Rhodococcus)
Projected from a reference pathway through KEGG orthologs, so not all of it need apply to this organism.
Only part of this genome's gene assignments is listed here. (part 2 of 9)

[Reaction sequence 10]
3. 2-Phospho-D-glycerate <=> 3-Phospho-D-glycerate. Reaction R01518 (gpmA), as in step 8 of reaction sequence 6.
4. 3-Phospho-D-glycerate <=> 3-Phospho-D-glyceroyl phosphate. Reaction R01512 (pgk), as in step 7 of reaction sequence 6.
5. 3-Phospho-D-glyceroyl phosphate <=> D-Glyceraldehyde 3-phosphate. Reaction R01061 (gap), as in step 6 of reaction sequence 6.
6. D-Glyceraldehyde 3-phosphate <=> Glycerone phosphate. Reaction R01015 (CPI83_14910), as in step 5 of reaction sequence 6.
7. Glycerone phosphate + D-Glyceraldehyde 3-phosphate <=> D-Fructose 1,6-bisphosphate. Reaction R01068 (CPI83_22120), as in step 4 of reaction sequence 6.
8. D-Fructose 1,6-bisphosphate <=> D-Fructose 6-phosphate. D-Fructose 1,6-bisphosphate + H2O <=> D-Fructose 6-phosphate + Orthophosphate (R00762, EC 3.1.3.11). Catalysed by fructose-1,6-bisphosphatase II: glpX (CPI83_09075).

[Reaction sequence 11]
1. L-Glutamyl-tRNA(Glu) <=> (S)-4-Amino-5-oxopentanoate. L-Glutamyl-tRNA(Glu) + NADPH + H+ <=> (S)-4-Amino-5-oxopentanoate + tRNA(Glu) + NADP+ (R04109, EC 1.2.1.70). Catalysed by glutamyl-tRNA reductase: CPI83_20975.
2. (S)-4-Amino-5-oxopentanoate <=> 5-Aminolevulinate. 5-Aminolevulinate <=> (S)-4-Amino-5-oxopentanoate (R02272, EC 5.4.3.8). Catalysed by glutamate-1-semialdehyde 2,1-aminomutase: hemL (CPI83_20860).
3. 5-Aminolevulinate <=> Porphobilinogen. 2 5-Aminolevulinate <=> Porphobilinogen + 2 H2O (R00036, EC 4.2.1.24). Catalysed by porphobilinogen synthase: CPI83_20960.
4. Porphobilinogen <=> Hydroxymethylbilane. 4 Porphobilinogen + H2O <=> Hydroxymethylbilane + 4 Ammonia (R00084, EC 2.5.1.61). Catalysed by hydroxymethylbilane synthase: CPI83_20970.
5. Hydroxymethylbilane <=> Uroporphyrinogen III. Hydroxymethylbilane <=> Uroporphyrinogen III + H2O (R03165, EC 4.2.1.75). Catalysed by uroporphyrinogen-III synthase: CPI83_09325, CPI83_18255; uroporphyrinogen III methyltransferase / synthase: CPI83_20965.
6. Uroporphyrinogen III <=> Coproporphyrinogen III. Uroporphyrinogen III <=> Coproporphyrinogen III + 4 CO2 (R03197, EC 4.1.1.37). Catalysed by uroporphyrinogen decarboxylase: CPI83_15675.
7. Coproporphyrinogen III <=> Coproporphyrin III. Coproporphyrinogen III + 3 Oxygen <=> Coproporphyrin III + 3 Hydrogen peroxide (R04178, EC 1.3.3.15). Catalysed by protoporphyrinogen/coproporphyrinogen III oxidase: CPI83_15670.
8. Coproporphyrin III <=> Fe-coproporphyrin III. Fe-coproporphyrin III + 2 H+ <=> Coproporphyrin III + Fe2+ (R11329, EC 4.99.1.9). Catalysed by protoporphyrin/coproporphyrin ferrochelatase: CPI83_14685.
9. Fe-coproporphyrin III <=> Heme. Fe-coproporphyrin III + 2 Hydrogen peroxide <=> Heme + 2 CO2 + 4 H2O (R11522, EC 1.3.98.5). Catalysed by hydrogen peroxide-dependent heme synthase: CPI83_15665.

[Reaction sequence 12]
1. ADP <=> dADP. dADP + Thioredoxin disulfide + H2O <=> Thioredoxin + ADP (R02017, EC 1.17.4.1). Catalysed by ribonucleoside-diphosphate reductase alpha chain: CPI83_17815; ribonucleoside-diphosphate reductase beta chain: nrdF (CPI83_17800), CPI83_19425.
2. dADP <=> dATP. ATP + dADP <=> ADP + dATP (R01137, EC 2.7.4.6). Catalysed by nucleoside-diphosphate kinase: CPI83_11250.
3. New starting compound: GDP <=> dGDP. dGDP + Thioredoxin disulfide + H2O <=> GDP + Thioredoxin (R02019, EC 1.17.4.1). Catalysed by ribonucleoside-diphosphate reductase alpha chain: CPI83_17815; ribonucleoside-diphosphate reductase beta chain: nrdF, CPI83_19425.
4. dGDP <=> dGTP. ATP + dGDP <=> ADP + dGTP (R01857, EC 2.7.4.6). Catalysed by nucleoside-diphosphate kinase: CPI83_11250.
5. New starting compound: CDP <=> dCDP. dCDP + Thioredoxin disulfide + H2O <=> Thioredoxin + CDP (R02024, EC 1.17.4.1). Catalysed by ribonucleoside-diphosphate reductase alpha chain: CPI83_17815; ribonucleoside-diphosphate reductase beta chain: nrdF, CPI83_19425.
6. dCDP <=> dCTP. ATP + dCDP <=> ADP + dCTP (R02326, EC 2.7.4.6). Catalysed by nucleoside-diphosphate kinase: CPI83_11250.
7. New starting compound: UDP <=> dUDP. dUDP + Thioredoxin disulfide + H2O <=> Thioredoxin + UDP (R02018, EC 1.17.4.1). Catalysed by ribonucleoside-diphosphate reductase alpha chain: CPI83_17815; ribonucleoside-diphosphate reductase beta chain: nrdF, CPI83_19425.
8. dUDP <=> dUTP. ATP + dUDP <=> ADP + dUTP (R02331, EC 2.7.4.6). Catalysed by nucleoside-diphosphate kinase: CPI83_11250.

[Reaction sequence 13]
1. L-Glutamyl-tRNA(Glu) <=> (S)-4-Amino-5-oxopentanoate. Reaction R04109 (CPI83_20975), as in step 1 of reaction sequence 11.
2. (S)-4-Amino-5-oxopentanoate <=> 5-Aminolevulinate. Reaction R02272 (hemL), as in step 2 of reaction sequence 11.
3. 5-Aminolevulinate <=> Porphobilinogen. Reaction R00036 (CPI83_20960), as in step 3 of reaction sequence 11.
4. Porphobilinogen <=> Hydroxymethylbilane. Reaction R00084 (CPI83_20970), as in step 4 of reaction sequence 11.
5. Hydroxymethylbilane <=> Uroporphyrinogen III. Reaction R03165 (CPI83_09325, CPI83_18255, CPI83_20965), as in step 5 of reaction sequence 11.
6. Uroporphyrinogen III <=> Precorrin 2. 2 S-Adenosyl-L-methionine + Uroporphyrinogen III <=> 2 S-Adenosyl-L-homocysteine + Precorrin 2 (R03194, EC 2.1.1.107). Catalysed by uroporphyrin-III C-methyltransferase / precorrin-2 dehydrogenase / sirohydrochlorin ferrochelatase: cobA (CPI83_16830); uroporphyrinogen III methyltransferase / synthase: CPI83_20965.
7. Precorrin 2 <=> Sirohydrochlorin. Precorrin 2 + NAD+ <=> Sirohydrochlorin + NADH + H+ (R03947, EC 1.3.1.76). Catalysed by uroporphyrin-III C-methyltransferase / precorrin-2 dehydrogenase / sirohydrochlorin ferrochelatase: cobA.
8. Sirohydrochlorin <=> Siroheme. Siroheme + 2 H+ <=> Fe2+ + Sirohydrochlorin (R02864, EC 4.99.1.4). Catalysed by uroporphyrin-III C-methyltransferase / precorrin-2 dehydrogenase / sirohydrochlorin ferrochelatase: cobA.

[Reaction sequence 14 (genes listed for only part of it)]
1. Acetyl-CoA <=> Malonyl-CoA. ATP + Acetyl-CoA + HCO3- <=> ADP + Orthophosphate + Malonyl-CoA (R00742, EC 6.4.1.2). Catalysed by acetyl-CoA/propionyl-CoA/long-chain acyl-CoA carboxylase, biotin carboxylase, biotin carboxyl carrier protein: CPI83_18700; acetyl-CoA/propionyl-CoA carboxylase carboxyl transferase subunit: CPI83_11865.
2. Malonyl-CoA + Acyl-carrier protein <=> Malonyl-[acyl-carrier protein]. Malonyl-CoA + Acyl-carrier protein <=> CoA + Malonyl-[acyl-carrier protein] (R01626, EC 2.3.1.39). Catalysed by [acyl-carrier-protein] S-malonyltransferase: CPI83_11880.
3. Long-chain acyl-CoA + Malonyl-[acyl-carrier protein] => Long-chain 3-oxoacyl-[acyl-carrier protein]. Long-chain acyl-CoA + Malonyl-[acyl-carrier protein] <=> Long-chain 3-oxoacyl-[acyl-carrier protein] + CoA + CO2 (R13257, EC 2.3.1.301). Catalysed by mycobacterial beta-ketoacyl-[acyl-carrier protein] synthase III: CPI83_23590.
4. From the product of step 2: Long-chain acyl-[acyl-carrier protein] + Malonyl-[acyl-carrier protein] => Long-chain 3-oxoacyl-[acyl-carrier protein]. Long-chain acyl-[acyl-carrier protein] + Malonyl-[acyl-carrier protein] <=> Long-chain 3-oxoacyl-[acyl-carrier protein] + CO2 + Acyl-carrier protein (R13258, EC 2.3.1.293). Catalysed by meromycolic acid 3-oxoacyl-[acyl-carrier protein] synthase I: CPI83_11870.
5. Long-chain 3-oxoacyl-[acyl-carrier protein] => Long-chain (3R)-3-hydroxyacyl-[acyl-carrier protein]. Reaction R13259.
6. Long-chain (3R)-3-hydroxyacyl-[acyl-carrier protein] => Long-chain trans-2-enoyl-[acyl-carrier protein]. Reaction R13260.
7. Long-chain trans-2-enoyl-[acyl-carrier protein] => Long-chain acyl-[acyl-carrier protein]. Long-chain acyl-[acyl-carrier protein] + NAD+ <=> Long-chain trans-2-enoyl-[acyl-carrier protein] + NADH + H+ (R13261, EC 1.3.1.118). Catalysed by meromycolic acid enoyl-[acyl-carrier protein] reductase: CPI83_14690.
8. From the product of step 2: Very-long-chain acyl-[acyl-carrier protein] + Malonyl-[acyl-carrier protein] => Very-long-chain 3-oxoacyl-[acyl-carrier protein]. Very-long-chain acyl-[acyl-carrier protein] + Malonyl-[acyl-carrier protein] <=> Very-long-chain 3-oxoacyl-[acyl-carrier protein] + CO2 + Acyl-carrier protein (R13262, EC 2.3.1.293). Catalysed by meromycolic acid 3-oxoacyl-[acyl-carrier protein] synthase I: CPI83_11870.
9. Very-long-chain 3-oxoacyl-[acyl-carrier protein] => Very-long-chain (3R)-3-hydroxyacyl-[acyl-carrier protein]. Reaction R13263.
10. Very-long-chain (3R)-3-hydroxyacyl-[acyl-carrier protein] => Very-long-chain trans-2-enoyl-[acyl-carrier protein]. Reaction R13264.
11. Very-long-chain trans-2-enoyl-[acyl-carrier protein] => Very-long-chain acyl-[acyl-carrier protein]. Very-long-chain acyl-[acyl-carrier protein] + NAD+ <=> Very-long-chain trans-2-enoyl-[acyl-carrier protein] + NADH + H+ (R13265, EC 1.3.1.118). Catalysed by meromycolic acid enoyl-[acyl-carrier protein] reductase: CPI83_14690.
12. From the product of step 2: Ultra-long-chain mono-unsaturated acyl-[acyl-carrier protein] + Malonyl-[acyl-carrier protein] <=> Ultra-long-chain mono-unsaturated 3-oxo-fatty acyl-[acyl-carrier protein]. Ultra-long-chain mono-unsaturated acyl-[acyl-carrier protein] + Malonyl-[acyl-carrier protein] <=> Ultra-long-chain mono-unsaturated 3-oxo-fatty acyl-[acyl-carrier protein] + CO2 + Acyl-carrier protein (R13266, EC 2.3.1.293). Catalysed by meromycolic acid 3-oxoacyl-[acyl-carrier protein] synthase I: CPI83_11870.
13. Ultra-long-chain mono-unsaturated 3-oxo-fatty acyl-[acyl-carrier protein] <=> Ultra-long-chain mono-unsaturated (3R)-3-hydroxyacyl-[acyl-carrier protein]. Reaction R13267.
14. Ultra-long-chain mono-unsaturated (3R)-3-hydroxyacyl-[acyl-carrier protein] <=> Ultra-long-chain mono-unsaturated trans-2-enoyl-[acyl-carrier protein]. Reaction R13268.
15. Ultra-long-chain mono-unsaturated trans-2-enoyl-[acyl-carrier protein] <=> Ultra-long-chain mono-unsaturated acyl-[acyl-carrier protein]. Ultra-long-chain mono-unsaturated acyl-[acyl-carrier protein] + NAD+ <=> Ultra-long-chain mono-unsaturated trans-2-enoyl-[acyl-carrier protein] + NADH + H+ (R13269, EC 1.3.1.118). Catalysed by meromycolic acid enoyl-[acyl-carrier protein] reductase: CPI83_14690.

[Reaction sequence 15 (genes listed for only part of it)]
1. Oxaloacetate + Propanoyl-CoA <=> 2-Methylcitrate. 2-Methylcitrate + CoA <=> Propanoyl-CoA + Oxaloacetate + H2O (R00931, EC 2.3.3.5). Catalysed by 2-methylcitrate synthase: CPI83_05120.
2. 2-Methylcitrate <=> 2-Methyl-trans-aconitate. Reaction R11263.
3. 2-Methyl-trans-aconitate <=> (Z)-But-2-ene-1,2,3-tricarboxylate. Reaction R11264.
Alternative to steps 2-3: 2-Methylcitrate <=> (Z)-But-2-ene-1,2,3-tricarboxylate. 2-Methylcitrate <=> (Z)-But-2-ene-1,2,3-tricarboxylate + H2O (R04424, EC 4.2.1.79). Catalysed by 2-methylcitrate dehydratase: CPI83_05110.
4. (Z)-But-2-ene-1,2,3-tricarboxylate <=> (2S,3R)-3-Hydroxybutane-1,2,3-tricarboxylate. (2S,3R)-3-Hydroxybutane-1,2,3-tricarboxylate <=> (Z)-But-2-ene-1,2,3-tricarboxylate + H2O (R04425, EC 4.2.1.99). Catalysed by aconitate hydratase A / 2-methylisocitrate dehydratase: acnA (CPI83_14725).
5. (2S,3R)-3-Hydroxybutane-1,2,3-tricarboxylate <=> Succinate. (2S,3R)-3-Hydroxybutane-1,2,3-tricarboxylate <=> Pyruvate + Succinate (R00409, EC 4.1.3.30). Catalysed by isocitrate/methylisocitrate lyase: CPI83_21310; methylisocitrate lyase: prpB (CPI83_05115).
6. Succinate <=> Fumarate. Quinone + Succinate <=> Hydroquinone + Fumarate (R02164, EC 1.3.5.1). Catalysed by succinate dehydrogenase flavoprotein subunit: sdhA (CPI83_02555), CPI83_19005; succinate dehydrogenase iron-sulfur subunit: CPI83_02550, CPI83_19010.
7. Fumarate <=> (S)-Malate. (S)-Malate <=> Fumarate + H2O (R01082, EC 4.2.1.2). Catalysed by fumarate hydratase, class I: CPI83_09210; fumarate hydratase, class II: aspA (CPI83_09070).
8. (S)-Malate <=> Oxaloacetate. (S)-Malate + NAD+ <=> Oxaloacetate + NADH + H+ (R00342, EC 1.1.1.37). Catalysed by malate dehydrogenase: CPI83_15385. Alternatively: (S)-Malate + Quinone <=> Oxaloacetate + Hydroquinone (R00361, EC 1.1.5.4). Catalysed by malate dehydrogenase (quinone): CPI83_16860.

[Reaction sequence 16]
1. Phosphoenolpyruvate + D-Erythrose 4-phosphate <=> 2-Dehydro-3-deoxy-D-arabino-heptonate 7-phosphate. Phosphoenolpyruvate + D-Erythrose 4-phosphate + H2O <=> 2-Dehydro-3-deoxy-D-arabino-heptonate 7-phosphate + Orthophosphate (R01826, EC 2.5.1.54). Catalysed by 3-deoxy-7-phosphoheptulonate synthase: CPI83_06775, CPI83_12380, CPI83_30320.
2. 2-Dehydro-3-deoxy-D-arabino-heptonate 7-phosphate <=> 3-Dehydroquinate. 2-Dehydro-3-deoxy-D-arabino-heptonate 7-phosphate <=> 3-Dehydroquinate + Orthophosphate (R03083, EC 4.2.3.4). Catalysed by 3-dehydroquinate synthase: CPI83_15105.
3. 3-Dehydroquinate <=> 3-Dehydroshikimate. 3-Dehydroquinate <=> 3-Dehydroshikimate + H2O (R03084, EC 4.2.1.10). Catalysed by 3-dehydroquinate dehydratase II: aroQ (CPI83_11190), aroQ (CPI83_15100).
4. 3-Dehydroshikimate <=> Shikimate. Shikimate + NADP+ <=> 3-Dehydroshikimate + NADPH + H+ (R02413, EC 1.1.1.25). Catalysed by shikimate dehydrogenase: CPI83_10330.
5. Shikimate <=> Shikimate 3-phosphate. ATP + Shikimate <=> ADP + Shikimate 3-phosphate (R02412, EC 2.7.1.71). Catalysed by shikimate kinase: CPI83_15110.
6. Shikimate 3-phosphate <=> 5-O-(1-Carboxyvinyl)-3-phosphoshikimate. Phosphoenolpyruvate + Shikimate 3-phosphate <=> Orthophosphate + 5-O-(1-Carboxyvinyl)-3-phosphoshikimate (R03460, EC 2.5.1.19). Catalysed by 3-phosphoshikimate 1-carboxyvinyltransferase: aroA (CPI83_18395).
7. 5-O-(1-Carboxyvinyl)-3-phosphoshikimate <=> Chorismate. 5-O-(1-Carboxyvinyl)-3-phosphoshikimate <=> Chorismate + Orthophosphate (R01714, EC 4.2.3.5). Catalysed by chorismate synthase: CPI83_15115.

[Reaction sequence 17]
1. Oxaloacetate + Acetyl-CoA <=> Citrate. Citrate + CoA <=> Acetyl-CoA + H2O + Oxaloacetate (R00351, EC 2.3.3.1, 2.3.3.5). Catalysed by citrate synthase: CPI83_07190, CPI83_07210; 2-methylcitrate synthase: CPI83_05120.
2. Citrate <=> Isocitrate. Citrate <=> cis-Aconitate + H2O (R01325, EC 4.2.1.3). Catalysed by aconitate hydratase A / 2-methylisocitrate dehydratase: acnA. Then: Isocitrate <=> cis-Aconitate + H2O (R01900, EC 4.2.1.3). Catalysed by aconitate hydratase A / 2-methylisocitrate dehydratase: acnA. Alternatively: Citrate <=> Isocitrate (R01324, EC 4.2.1.3). Catalysed by aconitate hydratase A / 2-methylisocitrate dehydratase: acnA.
3. Isocitrate <=> 2-Oxoglutarate. Isocitrate + NADP+ <=> Oxalosuccinate + NADPH + H+ (R01899, EC 1.1.1.42). Catalysed by isocitrate dehydrogenase: CPI83_19195. Then: Oxalosuccinate <=> 2-Oxoglutarate + CO2 (R00268, EC 1.1.1.42). Catalysed by isocitrate dehydrogenase: CPI83_19195. Alternatively: Isocitrate + NADP+ <=> 2-Oxoglutarate + CO2 + NADPH + H+ (R00267, EC 1.1.1.42). Catalysed by isocitrate dehydrogenase: CPI83_19195.

[Reaction sequence 18]
1. 2-Oxoglutarate + Enzyme N6-(lipoyl)lysine => [Dihydrolipoyllysine-residue succinyltransferase] S-succinyldihydrolipoyllysine. 2-Oxoglutarate + Thiamin diphosphate <=> 3-Carboxy-1-hydroxypropyl-ThPP + CO2 (R00621, EC 1.2.4.2). Catalysed by multifunctional 2-oxoglutarate metabolism enzyme: kgd (CPI83_09650). Then: 3-Carboxy-1-hydroxypropyl-ThPP + Enzyme N6-(lipoyl)lysine <=> [Dihydrolipoyllysine-residue succinyltransferase] S-succinyldihydrolipoyllysine + Thiamin diphosphate (R03316, EC 1.2.4.2). Catalysed by multifunctional 2-oxoglutarate metabolism enzyme: kgd. Alternatively: 2-Oxoglutarate + Enzyme N6-(lipoyl)lysine <=> [Dihydrolipoyllysine-residue succinyltransferase] S-succinyldihydrolipoyllysine + CO2 (R01700, EC 1.2.4.2). Catalysed by multifunctional 2-oxoglutarate metabolism enzyme: kgd.
2. [Dihydrolipoyllysine-residue succinyltransferase] S-succinyldihydrolipoyllysine => Succinyl-CoA + Enzyme N6-(dihydrolipoyl)lysine. Succinyl-CoA + Enzyme N6-(dihydrolipoyl)lysine <=> CoA + [Dihydrolipoyllysine-residue succinyltransferase] S-succinyldihydrolipoyllysine (R02570, EC 2.3.1.61). Catalysed by multifunctional 2-oxoglutarate metabolism enzyme: kgd.
3. Enzyme N6-(dihydrolipoyl)lysine <=> Enzyme N6-(lipoyl)lysine. Enzyme N6-(dihydrolipoyl)lysine + NAD+ <=> Enzyme N6-(lipoyl)lysine + NADH + H+ (R07618, EC 1.8.1.4). Catalysed by dihydrolipoyl dehydrogenase: lpdA (CPI83_00390), lpdA (CPI83_05145), lpdA (CPI83_07300), lpdA (CPI83_21485).
4. Succinyl-CoA <=> Succinate. ATP + Succinate + CoA <=> ADP + Orthophosphate + Succinyl-CoA (R00405, EC 6.2.1.5). Catalysed by succinyl-CoA synthetase alpha subunit: CPI83_08095; succinyl-CoA synthetase beta subunit: CPI83_08090. Alternatively: Succinyl-CoA + Acetate <=> Acetyl-CoA + Succinate (R10343, EC 2.8.3.18). Catalysed by succinyl-CoA:acetate CoA-transferase: CPI83_02215.
5. Succinate <=> Fumarate. Reaction R02164 (sdhA, CPI83_19005, CPI83_02550, CPI83_19010), as in step 6 of reaction sequence 15.
6. Fumarate <=> (S)-Malate. Reaction R01082 (CPI83_09210, aspA), as in step 7 of reaction sequence 15.
7. (S)-Malate <=> Oxaloacetate. Reaction R00342 (CPI83_15385), as in step 8 of reaction sequence 15. Alternatively: Reaction R00361 (CPI83_16860), as in step 8 of reaction sequence 15.

[Reaction sequence 19 (genes listed for only part of it)]
1. trans-Cinnamate <=> cis-3-(3-Carboxyethenyl)-3,5-cyclohexadiene-1,2-diol. trans-Cinnamate + Oxygen + NADH + H+ <=> cis-3-(3-Carboxyethenyl)-3,5-cyclohexadiene-1,2-diol + NAD+ (R06783, EC 1.14.12.19). Catalysed by 3-phenylpropionate/trans-cinnamate dioxygenase ferredoxin reductase component: CPI83_11115, CPI83_25090.
2. cis-3-(3-Carboxyethenyl)-3,5-cyclohexadiene-1,2-diol <=> trans-2,3-Dihydroxycinnamate. Reaction R06785.
3. From the substrate of step 1: trans-Cinnamate <=> trans-3-Hydroxycinnamate. Reaction R06781.
4. trans-3-Hydroxycinnamate <=> trans-2,3-Dihydroxycinnamate. trans-3-Hydroxycinnamate + Oxygen + NADH + H+ <=> trans-2,3-Dihydroxycinnamate + H2O + NAD+ (R06787, EC 1.14.13.127). Catalysed by 3-(3-hydroxy-phenyl)propionate hydroxylase: CPI83_10535.
5. trans-2,3-Dihydroxycinnamate <=> 2-Hydroxy-6-ketononatrienedioate. trans-2,3-Dihydroxycinnamate + Oxygen <=> 2-Hydroxy-6-ketononatrienedioate (R06788, EC 1.13.11.16). Catalysed by 2,3-dihydroxyphenylpropionate 1,2-dioxygenase: CPI83_27225.
6. 2-Hydroxy-6-ketononatrienedioate <=> 2-Hydroxy-2,4-pentadienoate. 2-Hydroxy-6-ketononatrienedioate + H2O <=> 2-Hydroxy-2,4-pentadienoate + Fumarate (R06789, EC 3.7.1.14). Catalysed by 2-hydroxy-6-oxonona-2,4-dienedioate hydrolase: CPI83_27220, CPI83_27250.
7. 2-Hydroxy-2,4-pentadienoate <=> 4-Hydroxy-2-oxopentanoate. 2-Hydroxy-2,4-pentadienoate + H2O <=> 4-Hydroxy-2-oxopentanoate (R02601, EC 4.2.1.80). Catalysed by 2-keto-4-pentenoate hydratase: CPI83_01370, CPI83_25145.
8. 4-Hydroxy-2-oxopentanoate <=> Acetaldehyde. Acetaldehyde + Pyruvate <=> 4-Hydroxy-2-oxopentanoate (R00750, EC 4.1.3.39). Catalysed by 4-hydroxy 2-oxovalerate aldolase: dmpG (CPI83_01360), dmpG (CPI83_25135).
9. Acetaldehyde <=> Acetyl-CoA. Acetaldehyde + CoA + NAD+ <=> Acetyl-CoA + NADH + H+ (R00228, EC 1.2.1.10). Catalysed by acetaldehyde dehydrogenase: CPI83_01365, CPI83_25140.

[Reaction sequence 20]
1. UDP <=> dUDP. Reaction R02018 (CPI83_17815, nrdF, CPI83_19425), as in step 7 of reaction sequence 12.
2. dUDP <=> dUTP. Reaction R02331 (CPI83_11250), as in step 8 of reaction sequence 12.
3. dUTP <=> dUMP. dUTP + H2O <=> dUMP + Diphosphate (R02100, EC 3.6.1.23). Catalysed by dUTP diphosphatase: CPI83_15800.
4. dUMP <=> dTMP. dUMP + 5,10-Methylenetetrahydrofolate <=> Dihydrofolate + dTMP (R02101, EC 2.1.1.45). Catalysed by thymidylate synthase: CPI83_07930. Alternatively: 5,10-Methylenetetrahydrofolate + dUMP + NADPH + H+ <=> Tetrahydrofolate + dTMP + NADP+ (R06613, EC 2.1.1.148). Catalysed by thymidylate synthase (FAD): thyX (CPI83_16255).
5. dTMP <=> dTDP. ATP + dTMP <=> ADP + dTDP (R02094, EC 2.7.4.9). Catalysed by dTMP kinase: CPI83_18470.
6. dTDP <=> dTTP. ATP + dTDP <=> ADP + dTTP (R02093, EC 2.7.4.6). Catalysed by nucleoside-diphosphate kinase: CPI83_11250.

[Reaction sequence 21]
1. D-Fructose 6-phosphate <=> D-Glucosamine 6-phosphate. L-Glutamine + D-Fructose 6-phosphate <=> L-Glutamate + D-Glucosamine 6-phosphate (R00768, EC 2.6.1.16). Catalysed by glutamine---fructose-6-phosphate transaminase (isomerizing): glmS (CPI83_19665).
2. D-Glucosamine 6-phosphate <=> alpha-D-Glucosamine 1-phosphate. alpha-D-Glucosamine 1-phosphate <=> D-Glucosamine 6-phosphate (R02060, EC 5.4.2.10). Catalysed by phosphoglucosamine mutase: CPI83_19690.
3. alpha-D-Glucosamine 1-phosphate <=> N-Acetyl-alpha-D-glucosamine 1-phosphate. Acetyl-CoA + alpha-D-Glucosamine 1-phosphate <=> CoA + N-Acetyl-alpha-D-glucosamine 1-phosphate (R05332, EC 2.3.1.157). Catalysed by bifunctional UDP-N-acetylglucosamine pyrophosphorylase / glucosamine-1-phosphate N-acetyltransferase: glmU (CPI83_08685).
4. N-Acetyl-alpha-D-glucosamine 1-phosphate <=> UDP-N-acetyl-alpha-D-glucosamine. UTP + N-Acetyl-alpha-D-glucosamine 1-phosphate <=> Diphosphate + UDP-N-acetyl-alpha-D-glucosamine (R00416, EC 2.7.7.23). Catalysed by bifunctional UDP-N-acetylglucosamine pyrophosphorylase / glucosamine-1-phosphate N-acetyltransferase: glmU.
5. UDP-N-acetyl-alpha-D-glucosamine <=> UDP-N-acetyl-3-(1-carboxyvinyl)-D-glucosamine. Phosphoenolpyruvate + UDP-N-acetyl-alpha-D-glucosamine <=> UDP-N-acetyl-3-(1-carboxyvinyl)-D-glucosamine + Orthophosphate (R00660, EC 2.5.1.7). Catalysed by UDP-N-acetylglucosamine 1-carboxyvinyltransferase: murA (CPI83_10685).
6. UDP-N-acetyl-3-(1-carboxyvinyl)-D-glucosamine <=> UDP-N-acetylmuramate. UDP-N-acetylmuramate + NAD+ <=> UDP-N-acetyl-3-(1-carboxyvinyl)-D-glucosamine + NADH + H+ (R03191, EC 1.3.1.98). Catalysed by UDP-N-acetylmuramate dehydrogenase: CPI83_21170. Alternatively: UDP-N-acetylmuramate + NADP+ <=> UDP-N-acetyl-3-(1-carboxyvinyl)-D-glucosamine + NADPH + H+ (R03192, EC 1.3.1.98). Catalysed by UDP-N-acetylmuramate dehydrogenase: CPI83_21170.

[Reaction sequence 22]
1. L-Glutamate <=> N-Acetyl-L-glutamate. Acetyl-CoA + L-Glutamate <=> CoA + N-Acetyl-L-glutamate (R00259, EC 2.3.1.1). Catalysed by amino-acid N-acetyltransferase: CPI83_16215; glutamate N-acetyltransferase / amino-acid N-acetyltransferase: CPI83_13605; N-acetylglutamate synthase: CPI83_21730.
2. N-Acetyl-L-glutamate <=> N-Acetyl-L-glutamate 5-phosphate. ATP + N-Acetyl-L-glutamate <=> ADP + N-Acetyl-L-glutamate 5-phosphate (R02649, EC 2.7.2.8). Catalysed by acetylglutamate kinase: argB (CPI83_13610).
3. N-Acetyl-L-glutamate 5-phosphate <=> N-Acetyl-L-glutamate 5-semialdehyde. N-Acetyl-L-glutamate 5-semialdehyde + Orthophosphate + NADP+ <=> N-Acetyl-L-glutamate 5-phosphate + NADPH + H+ (R03443, EC 1.2.1.38). Catalysed by N-acetyl-gamma-glutamyl-phosphate reductase: CPI83_13600.
4. N-Acetyl-L-glutamate 5-semialdehyde <=> N-Acetylornithine. N-Acetylornithine + 2-Oxoglutarate <=> N-Acetyl-L-glutamate 5-semialdehyde + L-Glutamate (R02283, EC 2.6.1.11). Catalysed by acetylornithine/N-succinyldiaminopimelate aminotransferase: CPI83_13615.
5. N-Acetylornithine <=> L-Ornithine. N-Acetylornithine + H2O <=> Acetate + L-Ornithine (R00669, EC 3.5.1.16). Catalysed by acetylornithine deacetylase: argE (CPI83_27095). Alternatively: N-Acetylornithine + L-Glutamate <=> L-Ornithine + N-Acetyl-L-glutamate (R02282, EC 2.3.1.35). Catalysed by glutamate N-acetyltransferase / amino-acid N-acetyltransferase: CPI83_13605.

[Reaction sequence 23]
1. Acetyl-CoA + Oxaloacetate <=> Citrate. Reaction R00351 (CPI83_07190, CPI83_07210, CPI83_05120), as in step 1 of reaction sequence 17.
2. Citrate <=> cis-Aconitate. Reaction R01325 (acnA), as in step 2 of reaction sequence 17.
3. cis-Aconitate <=> Isocitrate. Reaction R01900 (acnA), as in step 2 of reaction sequence 17.
4. Isocitrate <=> Glyoxylate. Isocitrate <=> Succinate + Glyoxylate (R00479, EC 4.1.3.1). Catalysed by isocitrate/methylisocitrate lyase: CPI83_21310.
5. Acetyl-CoA + Glyoxylate <=> (S)-Malate. (S)-Malate + CoA <=> Acetyl-CoA + H2O + Glyoxylate (R00472, EC 2.3.3.9). Catalysed by malate synthase: CPI83_13965.
6. (S)-Malate <=> Oxaloacetate. Reaction R00342 (CPI83_15385), as in step 8 of reaction sequence 15.

[Reaction sequence 24]
1. L-Aspartate <=> 4-Phospho-L-aspartate. Reaction R00480 (CPI83_26785), as in step 1 of reaction sequence 8.
2. 4-Phospho-L-aspartate <=> L-Aspartate 4-semialdehyde. Reaction R02291 (CPI83_26780), as in step 2 of reaction sequence 8.
3. L-Aspartate 4-semialdehyde <=> L-Homoserine. L-Homoserine + NAD+ <=> L-Aspartate 4-semialdehyde + NADH + H+ (R01773, EC 1.1.1.3). Catalysed by homoserine dehydrogenase: CPI83_10580. Alternatively: L-Homoserine + NADP+ <=> L-Aspartate 4-semialdehyde + NADPH + H+ (R01775, EC 1.1.1.3). Catalysed by homoserine dehydrogenase: CPI83_10580.
4. L-Homoserine <=> O-Phospho-L-homoserine. ATP + L-Homoserine <=> ADP + O-Phospho-L-homoserine (R01771, EC 2.7.1.39). Catalysed by homoserine kinase: CPI83_10590.
5. O-Phospho-L-homoserine <=> L-Threonine. O-Phospho-L-homoserine + H2O <=> L-Threonine + Orthophosphate (R01466, EC 4.2.3.1). Catalysed by threonine synthase: CPI83_10585.

[Reaction sequence 25 (genes listed for only part of it)]
1. Geranylgeranyl diphosphate <=> Prephytoene diphosphate. 2 Geranylgeranyl diphosphate <=> Diphosphate + Prephytoene diphosphate (R02065, EC 2.5.1.32). Catalysed by 15-cis-phytoene synthase: CPI83_12400.
2. Prephytoene diphosphate <=> 15-cis-Phytoene. Prephytoene diphosphate <=> Diphosphate + 15-cis-Phytoene (R04218, EC 2.5.1.32). Catalysed by 15-cis-phytoene synthase: CPI83_12400.
3. 15-cis-Phytoene <=> 15,9'-dicis-Phytofluene. Reaction R09653.
4. 15,9'-dicis-Phytofluene <=> 9,15,9'-tricis-zeta-Carotene. Reaction R09654.
5. 9,15,9'-tricis-zeta-Carotene <=> 9,9'-dicis-zeta-Carotene. Reaction R09655.
6. 9,9'-dicis-zeta-Carotene <=> 7,9,9'-tricis-Neurosporene. Reaction R09656.
7. 7,9,9'-tricis-Neurosporene <=> 7,9,7',9'-tetracis-Lycopene. Reaction R09658.
8. 7,9,7',9'-tetracis-Lycopene <=> Lycopene. Reaction R07512.
9. From the product of step 2: 15-cis-Phytoene <=> all-trans-Phytofluene. 15-cis-Phytoene + Acceptor <=> all-trans-Phytofluene + Reduced acceptor (R09692, EC 1.3.99.28, 1.3.99.29, 1.3.99.31). Catalysed by phytoene desaturase: CPI83_12410.
10. all-trans-Phytofluene <=> all-trans-zeta-Carotene. all-trans-Phytofluene + Acceptor <=> all-trans-zeta-Carotene + Reduced acceptor (R04787, EC 1.3.99.28, 1.3.99.29, 1.3.99.31). Catalysed by phytoene desaturase: CPI83_12410.
11. all-trans-zeta-Carotene <=> all-trans-Neurosporene. all-trans-zeta-Carotene + Reduced acceptor + Oxygen <=> all-trans-Neurosporene + 2 H2O + Acceptor (R04798, EC 1.3.99.26, 1.3.99.28, 1.3.99.31). Catalysed by phytoene desaturase: CPI83_12410.
12. all-trans-Neurosporene <=> Lycopene. all-trans-Neurosporene + Reduced acceptor + Oxygen <=> Lycopene + Acceptor + 2 H2O (R04800, EC 1.3.99.26, 1.3.99.31). Catalysed by phytoene desaturase: CPI83_12410.

[Reaction sequence 26]
1. IMP <=> Xanthosine 5'-phosphate. IMP + NAD+ + H2O <=> Xanthosine 5'-phosphate + NADH + H+ (R01130, EC 1.1.1.205). Catalysed by IMP dehydrogenase: CPI83_19550, CPI83_19555.
2. Xanthosine 5'-phosphate <=> GMP. ATP + Xanthosine 5'-phosphate + Ammonia <=> AMP + Diphosphate + GMP (R01230, EC 6.3.5.2). Catalysed by GMP synthase (glutamine-hydrolysing): CPI83_19530. Alternatively: ATP + Xanthosine 5'-phosphate + L-Glutamine + H2O <=> AMP + Diphosphate + GMP + L-Glutamate (R01231, EC 6.3.5.2). Catalysed by GMP synthase (glutamine-hydrolysing): CPI83_19530.
3. GMP <=> GDP. ATP + GMP <=> ADP + GDP (R00332, EC 2.7.4.8). Catalysed by guanylate kinase: CPI83_15030, CPI83_29835.
4. GDP <=> GTP. ATP + GDP <=> ADP + GTP (R00330, EC 2.7.4.6). Catalysed by nucleoside-diphosphate kinase: CPI83_11250.

[Reaction sequence 27]
1. UMP <=> UDP. ATP + UMP <=> ADP + UDP (R00158, EC 2.7.4.22). Catalysed by uridylate kinase: CPI83_17170.
2. UDP <=> UTP. ATP + UDP <=> ADP + UTP (R00156, EC 2.7.4.6). Catalysed by nucleoside-diphosphate kinase: CPI83_11250.
3. UTP <=> CTP. ATP + UTP + Ammonia <=> ADP + Orthophosphate + CTP (R00571, EC 6.3.4.2). Catalysed by CTP synthase: CPI83_13730. Alternatively: ATP + UTP + L-Glutamine + H2O <=> ADP + Orthophosphate + CTP + L-Glutamate (R00573, EC 6.3.4.2). Catalysed by CTP synthase: CPI83_13730.
4. CTP <=> CDP. ATP + CDP <=> ADP + CTP (R00570, EC 2.7.4.6). Catalysed by nucleoside-diphosphate kinase: CPI83_11250.

[Reaction sequence 28]
1. L-Aspartate <=> 4-Phospho-L-aspartate. Reaction R00480 (CPI83_26785), as in step 1 of reaction sequence 8.
2. 4-Phospho-L-aspartate <=> L-Aspartate 4-semialdehyde. Reaction R02291 (CPI83_26780), as in step 2 of reaction sequence 8.
3. L-Aspartate 4-semialdehyde <=> L-2,4-Diaminobutanoate. L-Glutamate + L-Aspartate 4-semialdehyde <=> 2-Oxoglutarate + L-2,4-Diaminobutanoate (R06977, EC 2.6.1.76). Catalysed by diaminobutyrate-2-oxoglutarate transaminase: ectB (CPI83_11300).
4. L-2,4-Diaminobutanoate <=> N(gamma)-Acetyldiaminobutyrate. L-2,4-Diaminobutanoate + Acetyl-CoA <=> N(gamma)-Acetyldiaminobutyrate + CoA (R06978, EC 2.3.1.178). Catalysed by L-2,4-diaminobutyric acid acetyltransferase: ectA (CPI83_11305).
5. N(gamma)-Acetyldiaminobutyrate <=> Ectoine. N(gamma)-Acetyldiaminobutyrate <=> H2O + Ectoine (R06979, EC 4.2.1.108). Catalysed by L-ectoine synthase: ectC (CPI83_11295).

[Reaction sequence 29]
1. L-Aspartate <=> Iminoaspartate. L-Aspartate + Oxygen <=> Iminoaspartate + Hydrogen peroxide (R00481, EC 1.4.3.16). Catalysed by L-aspartate oxidase: CPI83_12860.
2. Iminoaspartate <=> Quinolinate. Quinolinate + 2 H2O + Orthophosphate <=> Iminoaspartate + Glycerone phosphate (R04292, EC 2.5.1.72). Catalysed by quinolinate synthase: CPI83_12855.
3. Quinolinate <=> Nicotinate D-ribonucleotide. Nicotinate D-ribonucleotide + Diphosphate + CO2 <=> Quinolinate + 5-Phospho-alpha-D-ribose 1-diphosphate (R03348, EC 2.4.2.19). Catalysed by nicotinate-nucleotide pyrophosphorylase (carboxylating): CPI83_12865.
4. Nicotinate D-ribonucleotide <=> Deamino-NAD+. ATP + Nicotinate D-ribonucleotide <=> Diphosphate + Deamino-NAD+ (R03005, EC 2.7.7.18). Catalysed by nicotinate-nucleotide adenylyltransferase: CPI83_11350.
5. Deamino-NAD+ <=> NAD+. ATP + Deamino-NAD+ + Ammonia <=> AMP + Diphosphate + NAD+ (R00189, EC 6.3.1.5). Catalysed by NAD+ synthase: CPI83_17855.

[Reaction sequence 30]
1. Pantothenate <=> D-4'-Phosphopantothenate. ATP + Pantothenate <=> ADP + D-4'-Phosphopantothenate (R03018, EC 2.7.1.33). Catalysed by type I pantothenate kinase: CPI83_09005; type III pantothenate kinase: CPI83_25675.
2. D-4'-Phosphopantothenate <=> (R)-4'-Phosphopantothenoyl-L-cysteine. CTP + D-4'-Phosphopantothenate + L-Cysteine <=> CMP + Diphosphate + (R)-4'-Phosphopantothenoyl-L-cysteine (R04231, EC 6.3.2.5). Catalysed by phosphopantothenoylcysteine decarboxylase / phosphopantothenate---cysteine ligase: coaBC (CPI83_15020).
3. (R)-4'-Phosphopantothenoyl-L-cysteine <=> Pantetheine 4'-phosphate. (R)-4'-Phosphopantothenoyl-L-cysteine <=> Pantetheine 4'-phosphate + CO2 (R03269, EC 4.1.1.36). Catalysed by phosphopantothenoylcysteine decarboxylase / phosphopantothenate---cysteine ligase: coaBC.
4. Pantetheine 4'-phosphate <=> Dephospho-CoA. ATP + Pantetheine 4'-phosphate <=> Diphosphate + Dephospho-CoA (R03035, EC 2.7.7.3). Catalysed by pantetheine-phosphate adenylyltransferase: CPI83_17415.
5. Dephospho-CoA <=> CoA. ATP + Dephospho-CoA <=> ADP + CoA (R00130, EC 2.7.1.24). Catalysed by dephospho-CoA kinase: CPI83_13470.

[Reaction sequence 31]
1. Pimeloyl-[acyl-carrier protein] <=> 8-Amino-7-oxononanoate. Pimeloyl-[acyl-carrier protein] + L-Alanine <=> 8-Amino-7-oxononanoate + Acyl-carrier protein + CO2 (R10124, EC 2.3.1.47). Catalysed by 8-amino-7-oxononanoate synthase: CPI83_12745.
2. New starting compound: Pimeloyl-CoA <=> 8-Amino-7-oxononanoate. Pimeloyl-CoA + L-Alanine <=> 8-Amino-7-oxononanoate + CoA + CO2 (R03210, EC 2.3.1.47). Catalysed by 8-amino-7-oxononanoate synthase: CPI83_12745.
3. 8-Amino-7-oxononanoate <=> 7,8-Diaminononanoate. S-Adenosyl-L-methionine + 8-Amino-7-oxononanoate <=> S-Adenosyl-4-methylthio-2-oxobutanoate + 7,8-Diaminononanoate (R03231, EC 2.6.1.62). Catalysed by adenosylmethionine---8-amino-7-oxononanoate aminotransferase: CPI83_12740.

This pathway is Metabolic pathways - Rhodococcus sp. H-CA8f.
KEGG pathway rhoh01100
